A KEGG organism pathway
Organism: Corynebacterium pseudotuberculosis 316 (Prokaryotes > Bacteria > Actinomycetota > Corynebacterium)
Genes are placed on KEGG's reference pathway by orthology. The organism may not use every step.

## Reaction sequence 1
1. Acetyl-[acyl-carrier protein] + Malonyl-[acyl-carrier protein] => Acetoacetyl-[acp]. Acetyl-[acyl-carrier protein] + Malonyl-[acyl-carrier protein] <=> Acetoacetyl-[acp] + CO2 + Acyl-carrier protein (R04355, EC 2.3.1.-). Catalysed by fatty acid synthase, bacteria type: CP316_08405.
2. Acetoacetyl-[acp] => (3R)-3-Hydroxybutanoyl-[acyl-carrier protein]. (3R)-3-Hydroxybutanoyl-[acyl-carrier protein] + NADP+ <=> Acetoacetyl-[acp] + NADPH + H+ (R04533, EC 2.3.1.-). Catalysed by fatty acid synthase, bacteria type: CP316_08405.
3. (3R)-3-Hydroxybutanoyl-[acyl-carrier protein] => But-2-enoyl-[acyl-carrier protein]. (3R)-3-Hydroxybutanoyl-[acyl-carrier protein] <=> But-2-enoyl-[acyl-carrier protein] + H2O (R04428, EC 2.3.1.-). Catalysed by fatty acid synthase, bacteria type: CP316_08405.
4. But-2-enoyl-[acyl-carrier protein] => Butyryl-[acp]. Butyryl-[acp] + NAD+ <=> But-2-enoyl-[acyl-carrier protein] + NADH + H+ (R04429, EC 2.3.1.-). Catalysed by fatty acid synthase, bacteria type: CP316_08405.
5. Butyryl-[acp] + Malonyl-[acyl-carrier protein] => 3-Oxohexanoyl-[acp]. Butyryl-[acp] + Malonyl-[acyl-carrier protein] <=> 3-Oxohexanoyl-[acp] + CO2 + Acyl-carrier protein (R04952, EC 2.3.1.-). Catalysed by fatty acid synthase, bacteria type: CP316_08405.
6. 3-Oxohexanoyl-[acp] => (3R)-3-Hydroxyhexanoyl-[acyl-carrier protein]. (3R)-3-Hydroxyhexanoyl-[acyl-carrier protein] + NADP+ <=> 3-Oxohexanoyl-[acp] + NADPH + H+ (R04953, EC 2.3.1.-). Catalysed by fatty acid synthase, bacteria type: CP316_08405.
7. (3R)-3-Hydroxyhexanoyl-[acyl-carrier protein] => trans-Hex-2-enoyl-[acp]. (3R)-3-Hydroxyhexanoyl-[acyl-carrier protein] <=> trans-Hex-2-enoyl-[acp] + H2O (R04954, EC 2.3.1.-). Catalysed by fatty acid synthase, bacteria type: CP316_08405.
8. trans-Hex-2-enoyl-[acp] => Hexanoyl-[acp]. Hexanoyl-[acp] + NAD+ <=> trans-Hex-2-enoyl-[acp] + NADH + H+ (R04955, EC 2.3.1.-). Catalysed by fatty acid synthase, bacteria type: CP316_08405.
9. Hexanoyl-[acp] + Malonyl-[acyl-carrier protein] => 3-Oxooctanoyl-[acp]. Hexanoyl-[acp] + Malonyl-[acyl-carrier protein] <=> 3-Oxooctanoyl-[acp] + CO2 + Acyl-carrier protein (R04957, EC 2.3.1.-). Catalysed by fatty acid synthase, bacteria type: CP316_08405.
10. 3-Oxooctanoyl-[acp] => (3R)-3-Hydroxyoctanoyl-[acyl-carrier protein]. (3R)-3-Hydroxyoctanoyl-[acyl-carrier protein] + NADP+ <=> 3-Oxooctanoyl-[acp] + NADPH + H+ (R04536, EC 2.3.1.-). Catalysed by fatty acid synthase, bacteria type: CP316_08405.
11. (3R)-3-Hydroxyoctanoyl-[acyl-carrier protein] => trans-Oct-2-enoyl-[acp]. (3R)-3-Hydroxyoctanoyl-[acyl-carrier protein] <=> trans-Oct-2-enoyl-[acp] + H2O (R04537, EC 2.3.1.-). Catalysed by fatty acid synthase, bacteria type: CP316_08405.
12. trans-Oct-2-enoyl-[acp] => Octanoyl-[acp]. Octanoyl-[acp] + NAD+ <=> trans-Oct-2-enoyl-[acp] + NADH + H+ (R04958, EC 2.3.1.-). Catalysed by fatty acid synthase, bacteria type: CP316_08405.
13. Octanoyl-[acp] + Malonyl-[acyl-carrier protein] => 3-Oxodecanoyl-[acp]. Octanoyl-[acp] + Malonyl-[acyl-carrier protein] <=> 3-Oxodecanoyl-[acp] + CO2 + Acyl-carrier protein (R04960, EC 2.3.1.-). Catalysed by fatty acid synthase, bacteria type: CP316_08405.
14. 3-Oxodecanoyl-[acp] => (3R)-3-Hydroxydecanoyl-[acyl-carrier protein]. (3R)-3-Hydroxydecanoyl-[acyl-carrier protein] + NADP+ <=> 3-Oxodecanoyl-[acp] + NADPH (R04534, EC 2.3.1.-). Catalysed by fatty acid synthase, bacteria type: CP316_08405.
15. (3R)-3-Hydroxydecanoyl-[acyl-carrier protein] => trans-Dec-2-enoyl-[acp]. (3R)-3-Hydroxydecanoyl-[acyl-carrier protein] <=> trans-Dec-2-enoyl-[acp] + H2O (R04535, EC 2.3.1.-). Catalysed by fatty acid synthase, bacteria type: CP316_08405.
16. trans-Dec-2-enoyl-[acp] => Decanoyl-[acp]. Decanoyl-[acp] + NAD+ <=> trans-Dec-2-enoyl-[acp] + NADH + H+ (R04961, EC 2.3.1.-). Catalysed by fatty acid synthase, bacteria type: CP316_08405.
17. Decanoyl-[acp] + Malonyl-[acyl-carrier protein] => 3-Oxododecanoyl-[acp]. Decanoyl-[acp] + Malonyl-[acyl-carrier protein] <=> 3-Oxododecanoyl-[acp] + CO2 + Acyl-carrier protein (R04963, EC 2.3.1.-). Catalysed by fatty acid synthase, bacteria type: CP316_08405.
18. 3-Oxododecanoyl-[acp] => (3R)-3-Hydroxydodecanoyl-[acyl-carrier protein]. (3R)-3-Hydroxydodecanoyl-[acyl-carrier protein] + NADP+ <=> 3-Oxododecanoyl-[acp] + NADPH + H+ (R04964, EC 2.3.1.-). Catalysed by fatty acid synthase, bacteria type: CP316_08405.
19. (3R)-3-Hydroxydodecanoyl-[acyl-carrier protein] => trans-Dodec-2-enoyl-[acp]. (3R)-3-Hydroxydodecanoyl-[acyl-carrier protein] <=> trans-Dodec-2-enoyl-[acp] + H2O (R04965, EC 2.3.1.-). Catalysed by fatty acid synthase, bacteria type: CP316_08405.
20. trans-Dodec-2-enoyl-[acp] => Dodecanoyl-[acyl-carrier protein]. Dodecanoyl-[acyl-carrier protein] + NAD+ <=> trans-Dodec-2-enoyl-[acp] + NADH + H+ (R04724, EC 2.3.1.-). Catalysed by fatty acid synthase, bacteria type: CP316_08405.
21. Dodecanoyl-[acyl-carrier protein] + Malonyl-[acyl-carrier protein] => 3-Oxotetradecanoyl-[acp]. Dodecanoyl-[acyl-carrier protein] + Malonyl-[acyl-carrier protein] <=> 3-Oxotetradecanoyl-[acp] + CO2 + Acyl-carrier protein (R04726, EC 2.3.1.-). Catalysed by fatty acid synthase, bacteria type: CP316_08405.
22. 3-Oxotetradecanoyl-[acp] => (3R)-3-Hydroxytetradecanoyl-[acyl-carrier protein]. (3R)-3-Hydroxytetradecanoyl-[acyl-carrier protein] + NADP+ <=> 3-Oxotetradecanoyl-[acp] + NADPH + H+ (R04566, EC 2.3.1.-). Catalysed by fatty acid synthase, bacteria type: CP316_08405.
23. (3R)-3-Hydroxytetradecanoyl-[acyl-carrier protein] => trans-Tetradec-2-enoyl-[acp]. (3R)-3-Hydroxytetradecanoyl-[acyl-carrier protein] <=> trans-Tetradec-2-enoyl-[acp] + H2O (R04568, EC 2.3.1.-). Catalysed by fatty acid synthase, bacteria type: CP316_08405.
24. trans-Tetradec-2-enoyl-[acp] => Tetradecanoyl-[acp]. Tetradecanoyl-[acp] + NAD+ <=> trans-Tetradec-2-enoyl-[acp] + NADH + H+ (R04966, EC 2.3.1.-). Catalysed by fatty acid synthase, bacteria type: CP316_08405.
25. Tetradecanoyl-[acp] + Malonyl-[acyl-carrier protein] => 3-Oxohexadecanoyl-[acp]. Tetradecanoyl-[acp] + Malonyl-[acyl-carrier protein] <=> 3-Oxohexadecanoyl-[acp] + CO2 + Acyl-carrier protein (R04968, EC 2.3.1.-). Catalysed by fatty acid synthase, bacteria type: CP316_08405.
26. 3-Oxohexadecanoyl-[acp] => (3R)-3-Hydroxypalmitoyl-[acyl-carrier protein]. (3R)-3-Hydroxypalmitoyl-[acyl-carrier protein] + NADP+ <=> 3-Oxohexadecanoyl-[acp] + NADPH + H+ (R04543, EC 2.3.1.-). Catalysed by fatty acid synthase, bacteria type: CP316_08405.
27. (3R)-3-Hydroxypalmitoyl-[acyl-carrier protein] => trans-Hexadec-2-enoyl-[acp]. (3R)-3-Hydroxypalmitoyl-[acyl-carrier protein] <=> trans-Hexadec-2-enoyl-[acp] + H2O (R04544, EC 2.3.1.-). Catalysed by fatty acid synthase, bacteria type: CP316_08405.
28. trans-Hexadec-2-enoyl-[acp] => Hexadecanoyl-[acp]. Hexadecanoyl-[acp] + NAD+ <=> trans-Hexadec-2-enoyl-[acp] + NADH + H+ (R04969, EC 2.3.1.-). Catalysed by fatty acid synthase, bacteria type: CP316_08405.

## Reaction sequence 2
1. Acetyl-CoA => Malonyl-CoA. ATP + Acetyl-CoA + HCO3- <=> ADP + Orthophosphate + Malonyl-CoA (R00742, EC 6.4.1.2). Catalysed by acetyl-CoA/propionyl-CoA/long-chain acyl-CoA carboxylase, biotin carboxylase, biotin carboxyl carrier protein: CP316_02550.
2. Malonyl-CoA => Malonyl-[acyl-carrier protein]. Malonyl-CoA + Acyl-carrier protein <=> CoA + Malonyl-[acyl-carrier protein] (R01626, EC 2.3.1.-). Catalysed by fatty acid synthase, bacteria type: CP316_08405.
3. From the substrate of step 1: Acetyl-CoA => Acetyl-[acyl-carrier protein]. Acetyl-CoA + Acyl-carrier protein <=> CoA + Acetyl-[acyl-carrier protein] (R01624, EC 2.3.1.-). Catalysed by fatty acid synthase, bacteria type: CP316_08405.
4. Acetyl-[acyl-carrier protein] + Malonyl-[acyl-carrier protein] => Acetoacetyl-[acp]. Reaction R04355 (CP316_08405), as in step 1 of reaction sequence 1.

## Further reactions
  Hexadecanoic acid => Palmitoyl-CoA. ATP + Hexadecanoic acid + CoA <=> AMP + Palmitoyl-CoA + Diphosphate (R01280, EC 6.2.1.3). Catalysed by long-chain-fatty-acid---CoA ligase: CP316_01370, CP316_07835.
  Hexadecanoyl-[acp] => 3-Oxostearoyl-[acp]. Hexadecanoyl-[acp] + Malonyl-[acyl-carrier protein] <=> 3-Oxostearoyl-[acp] + Acyl-carrier protein + CO2 (R07762, EC 2.3.1.-). Catalysed by fatty acid synthase, bacteria type: CP316_08405.
  3-Oxostearoyl-[acp] => (3R)-3-Hydroxyoctadecanoyl-[acyl-carrier protein]. 3-Oxostearoyl-[acp] + NADPH + H+ <=> (3R)-3-Hydroxyoctadecanoyl-[acyl-carrier protein] + NADP+ (R07763, EC 2.3.1.-). Catalysed by fatty acid synthase, bacteria type: CP316_08405.
  (3R)-3-Hydroxyoctadecanoyl-[acyl-carrier protein] => (2E)-Octadecenoyl-[acp]. (3R)-3-Hydroxyoctadecanoyl-[acyl-carrier protein] <=> (2E)-Octadecenoyl-[acp] + H2O (R07764, EC 2.3.1.-). Catalysed by fatty acid synthase, bacteria type: CP316_08405.
  (2E)-Octadecenoyl-[acp] => Octadecanoyl-[acyl-carrier protein]. (2E)-Octadecenoyl-[acp] + NADH + H+ <=> Octadecanoyl-[acyl-carrier protein] + NAD+ (R07765, EC 2.3.1.-). Catalysed by fatty acid synthase, bacteria type: CP316_08405.
  Hexadecanoyl-[acp] => Palmitoyl-CoA. Hexadecanoyl-[acp] + CoA <=> Palmitoyl-CoA + Acyl-carrier protein (R10700, EC 2.3.1.-). Catalysed by fatty acid synthase, bacteria type: CP316_08405.
  Links Stearoyl-CoA and Oleoyl-CoA. Stearoyl-CoA + NADPH + H+ + Oxygen <=> Oleoyl-CoA + NADP+ + 2 H2O (R12048, EC 1.14.19.-). Catalysed by NADPH-dependent stearoyl-CoA 9-desaturase: CP316_02775; stearoyl-CoA 9-desaturase NADPH oxidoreductase: CP316_02770.

This pathway is Fatty acid metabolism - Corynebacterium pseudotuberculosis 316.
KEGG pathway cpg01212
Class: Pathway map

## Modules complete in this genome
  beta-Oxidation, acyl-CoA synthesis (M00086)
  Fatty acid biosynthesis, elongation (M00083)
